Purine catabolism in Escherichia coli KTE148
Subsystem of AGORA2 Escherichia coli KTE148, a genome-scale metabolic model of Escherichia coli KTE148, version 2.01. It holds 17 reactions and 26 genes.

- 5-amino-1-(5-phospho-D-ribosyl)imidazole-4-carboxylate + H+ => 5-amino-1-(5-phospho-D-ribosyl)imidazole + CO2 in the cytosol. 5aizc decarboxylase (EC 4.1.1.21), encoded by (WK7_RS21475 and WK7_RS21480) or WK7_RS21480 or WK7_RS21475.
- 5-Hydroxyisourate + H2O <=> 5-Hydroxy-2-oxo-4-ureido-2,5-dihydro-1H-imidazole-5-carboxylate + H+ in the cytosol. 5-Hydroxyisourate amidohydrolase, encoded by WP_000126542.1 or WK7_RS18970.
- Adenosine + H2O + H+ => Inosine + Ammonium in the cytosol. Adenosine Deaminase (EC 3.5.4.4), encoded by WK7_RS15940 or WP_000567530.1.
- Inosine + phosphate <=> Hypoxanthine + alpha-D-Ribose 1-phosphate in the cytosol. Purine-Nucleoside Phosphorylase (Inosine) (EC 2.4.2.1, 2.4.2.15), encoded by WK7_RS23945 or WK7_RS11685 or (WP_000283881.1 or WP_000224877.1).
- Deoxyinosine + phosphate <=> 2-Deoxy-D-ribose 1-phosphate + Hypoxanthine in the cytosol. Purine-Nucleoside Phosphorylase (Deoxyinosine) (EC 2.4.2.1, 2.4.2.4), encoded by WK7_RS23945 or WK7_RS11685 or (WP_000283881.1 or WP_000224877.1).
- 2-deoxyadenosine + phosphate <=> 2-Deoxy-D-ribose 1-phosphate + Adenine in the cytosol. Purine-Nucleoside Phosphorylase (Deoxyadenosine) (EC 2.4.2.1), encoded by WK7_RS23945 or WK7_RS11685 or (WP_000224877.1 or WP_000283881.1).
- Deoxyguanosine + phosphate <=> 2-Deoxy-D-ribose 1-phosphate + Guanine in the cytosol. Purine-Nucleoside Phosphorylase (Deoxyguanosine) (EC 2.4.2.1, 2.4.2.4), encoded by WK7_RS23945 or WK7_RS11685 or (WP_000283881.1 or WP_000224877.1).
- Guanine + H2O + H+ => Ammonium + Xanthine in the cytosol. Guanine Deaminase (EC 3.5.4.3), encoded by (WK7_RS09610 or WP_001296347.1) or (WK7_RS15940 or WP_000567530.1).
- Diphosphate + Xanthosine 5-phosphate <=> 5-Phospho-alpha-D-ribose 1-diphosphate + Xanthine in the cytosol. Xanthine phosphoribosyltransferase, reversible (EC 2.4.2.22, 2.4.2.8), encoded by WK7_RS23210 or WK7_RS22660 or WP_001291991.1.
- H2O + NAD+ + Xanthine => H+ + NADH + Urate in the cytosol. Xanthine:NAD+ Oxidoreductase (EC 1.17.1.4), encoded by WK7_RS09695 and WK7_RS09685 and WK7_RS09690.
- Guanosine + phosphate <=> Guanine + alpha-D-Ribose 1-phosphate in the cytosol. Purine-Nucleoside Phosphorylase (Guanosine) (EC 2.4.2.1, 2.4.2.15), encoded by WK7_RS23945 or WK7_RS11685 or (WP_000224877.1 or WP_000283881.1).
- Nebularine + phosphate <=> Purine + alpha-D-Ribose 1-phosphate in the cytosol. Purine nucleoside:orthophosphate ribosyltransferase, encoded by WP_000283881.1 or WP_000224877.1.
- Adenosine + H2O => Adenine + D-ribose in the cytosol. adenosine hydrolase (EC 3.2.2.8), encoded by WK7_RS23710 or WK7_RS12855.
- Allantoin + H2O => allantoate + H+ in the cytosol. allantoinase (EC 3.5.2.5), encoded by WK7_RS21530.
- H2O + IMP => Inosine + phosphate in the cytosol. 5-Nucleotidase (IMP) (EC 3.1.3.5, 3.1.3.99), encoded by WK7_RS04065 or WK7_RS21695.
- NAD+ + (-)-Ureidoglycolate => H+ + NADH + Oxalureate in the cytosol. ureidoglycolate dehydrogenase (EC 1.1.1.154), encoded by (WP_000214542.1 or WK7_RS21505 or WP_000703882.1) or (WK7_RS21505 or WP_000214542.1 or WP_000703882.1).
- NADP+ + (-)-Ureidoglycolate <=> H+ + NADPH + Oxalureate in the cytosol. (S)-urdglyc[c]:nad[c]P+ oxidoreductase (EC 1.1.1.154), encoded by (WP_000703882.1 or WP_000214542.1 or WK7_RS21505) or (WP_000214542.1 or WK7_RS21505 or WP_000703882.1).

Genes: WK7_RS21475, WK7_RS21480, WP_000126542.1, WK7_RS18970, WK7_RS15940, WP_000567530.1, WK7_RS23710, WK7_RS12855, WK7_RS21530, WK7_RS09610, WP_001296347.1, WK7_RS04065, WK7_RS21695, WP_000283881.1, WP_000224877.1, WK7_RS23945, WK7_RS11685, WP_000214542.1, WK7_RS21505, WP_000703882.1, WK7_RS23210, WK7_RS22660, WP_001291991.1, WK7_RS09695, WK7_RS09685, WK7_RS09690